Bile acid biosynthesis in an organism or community that the file does not name
Subsystem of athaliana (AuReMe/aureme_docker), a genome-scale metabolic model of an organism or community that the file does not name. It holds 7 reactions and 18 genes.

1. acetyl-CoA C-acyltransferase, putative / 3-ketoacyl-CoA thiolase, putative, EC 2.3.1.16
   CoA_c + 3alpha,7alpha,12alpha-Trihydroxy-5beta-24-oxocholestanoyl-CoA -> Propanoyl-CoA + Choloyl-CoA  (cytosol)
   Genes: Q8LF48_AT1G04710 or Q56WD9_AT2G33150 or Q570C8_AT5G48880 or Q0WLJ0_AT5G48880

2. acetyl-CoA C-acyltransferase, putative / 3-ketoacyl-CoA thiolase, putative, EC 2.3.1.16
   CoA_c + 3alpha,7alpha-Dihydroxy-5beta-cholestanoyl-CoA -> Propanoyl-CoA + Chenodeoxycholoyl-CoA  (cytosol)
   Genes: Q8LF48_AT1G04710 or Q56WD9_AT2G33150 or Q570C8_AT5G48880 or Q0WLJ0_AT5G48880

3. 3-oxo-5-alpha-steroid 4-dehydrogenase, putative / steroid 5-alpha-reductase, putative, EC 1.3.99.-
   3alpha,7alpha-Dihydroxy-5beta-cholestanoyl-CoA + FAD -> 3alpha,7alpha-Dihydroxy-5beta-cholest-24-enoyl-CoA + FADH2  (cytosol)
   Genes: Q38944_AT2G38050

4. 3-oxo-5-alpha-steroid 4-dehydrogenase, putative / steroid 5-alpha-reductase, putative, EC 1.3.99.-
   3alpha,7alpha,12alpha-Trihydroxy-5beta-cholestanoyl-CoA + FAD -> 3alpha,7alpha,12alpha-Trihydroxy-5beta-cholest-24-enoyl-CoA + FADH2  (cytosol)
   Genes: Q38944_AT2G38050

5. alcohol dehydrogenase, putative, EC 1.1.1.284
   3alpha,7alpha,26-Trihydroxy-5beta-cholestane + NAD+ -> 3alpha,7alpha-Dihydroxy-5beta-cholestan-26-al + NADH  (cytosol)
   Genes: Q9SK86_AT1G22430 or Q9SK87_AT1G22440 or Q9FH04_AT5G42250 or Q96533_AT5G43940 or F4K7D6_AT5G43940 or Q0WM36_AT5G43940

6. aldehyde dehydrogenase, mitochondrial (ALDH3), EC 1.2.1.3
   3alpha,7alpha-Dihydroxy-5beta-cholestan-26-al + NAD+ + H2O_c -> 3alpha,7alpha-Dihydroxy-5beta-cholestanate + NADH + H+_c  (cytosol)
   Genes: Q8S528_AT1G23800 or C1PID2_AT1G23800 or C1PID4_AT1G23800 or Q9SYG7_AT1G54100 or Q9SU63_AT3G48000 or Q8W033_AT4G34240 or F4JKM4_AT4G34240

7. acetyl-CoA C-acyltransferase, putative / 3-ketoacyl-CoA thiolase, putative, EC 2.3.1.16
   CoA_c + 3alpha,7alpha-Dihydroxy-5beta-24-oxocholestanoyl-CoA -> Propanoyl-CoA + Chenodeoxyglycocholoyl-CoA  (cytosol)
   Genes: Q8LF48_AT1G04710 or Q56WD9_AT2G33150 or Q570C8_AT5G48880 or Q0WLJ0_AT5G48880

Genes: Q8LF48_AT1G04710, Q56WD9_AT2G33150, Q570C8_AT5G48880, Q0WLJ0_AT5G48880, Q8S528_AT1G23800, C1PID2_AT1G23800, C1PID4_AT1G23800, Q9SYG7_AT1G54100, Q9SU63_AT3G48000, Q8W033_AT4G34240, F4JKM4_AT4G34240, Q38944_AT2G38050, Q9SK86_AT1G22430, Q9SK87_AT1G22440, Q9FH04_AT5G42250, Q96533_AT5G43940, F4K7D6_AT5G43940, Q0WM36_AT5G43940